One subsystem of TBepi2973_SEED_model (celawson87/reverseEcology), a genome-scale metabolic model of an organism or community that the file does not name: 5 reactions and 5 genes.
The model file names no subsystems; reactions are grouped by the subsystem or pathway that their identifiers have in BiGG, VMH, KEGG or MetaCyc, so a group may be only a fragment of its pathway.

1. Phosphoenolpyruvate:D-erythrose-4-phosphate, EC 2.5.1.54
   D-Erythrose4-phosphate + H2O + Phosphoenolpyruvate -> DAHP + H+ + Phosphate  (cytosol_0)
   Genes: unknown genes and TBepi2973_CDS_1773

2. Prephenate hydro-lyase (decarboxylating), EC 4.2.1.91
   Prephenate + H+ -> H2O + CO2 + Phenylpyruvate  (cytosol_0)
   Genes: TBepi2973_CDS_1938

3. Chorismate pyruvate-lyase (amino-accepting), EC 4.1.3.27
   NH3 + Chorismate -> H+ + Pyruvate + H2O + Anthranilate  (cytosol_0)
   Genes: TBepi2973_CDS_1175 and TBepi2973_CDS_1174

4. Chorismate pyruvate-lyase (amino-accepting), EC 4.1.3.27
   L-Glutamine + Chorismate -> H+ + Pyruvate + L-Glutamate + Anthranilate  (cytosol_0)
   Genes: TBepi2973_CDS_1175 and TBepi2973_CDS_1174

5. Shikimate:NADP+ 5-oxidoreductase, EC 1.1.1.25
   NADP + Shikimate <-> H+ + 3-Dehydroshikimate + NADPH  (cytosol_0)
   Genes: TBepi2973_CDS_1215

Genes: TBepi2973_CDS_1773, TBepi2973_CDS_1938, TBepi2973_CDS_1175, TBepi2973_CDS_1174, TBepi2973_CDS_1215

Subsystem: Phenylalanine, tyrosine and tryptophan biosynthesis